Fatty acid activation in an organism or community that the file does not name
Subsystem of D2R04 (sirno/niche_expansion_data), a genome-scale metabolic model of an organism or community that the file does not name. It holds 3 reactions and 3 genes.
The model file names no subsystems; reactions are grouped by the subsystem or pathway that their identifiers have in BiGG, VMH, KEGG or MetaCyc, so a group may be only a fragment of its pathway.

reaction | equation | compartment | EC | gene rule | PMID
Fatty acid  CoA ligase  hexadecanoate | ATP + CoA + Hexadecanoate (n-C16:0) => AMP + Palmitoyl-CoA (n-C16:0CoA) + Diphosphate | cytosol | 6.2.1.3 | SEED_fig_6666666_289149_peg_1523 or SEED_fig_6666666_289149_peg_3331 or SEED_fig_6666666_289149_peg_3410 | -
Fatty acid  CoA ligase  hexadecenoate | ATP + CoA + Hexadecenoate (n-C16:1) => AMP + Hexadecenoyl-CoA (n-C16:1CoA) + Diphosphate | cytosol | - | SEED_fig_6666666_289149_peg_1523 or SEED_fig_6666666_289149_peg_3331 or SEED_fig_6666666_289149_peg_3410 | -
Fatty acid  CoA ligase  octadecenoate | ATP + CoA + Octadecenoate (n-C18:1) => AMP + Octadecenoyl-CoA (n-C18:1CoA) + Diphosphate | cytosol | - | SEED_fig_6666666_289149_peg_1523 or SEED_fig_6666666_289149_peg_3331 or SEED_fig_6666666_289149_peg_3410 | -

Genes: SEED_fig_6666666_289149_peg_1523, SEED_fig_6666666_289149_peg_3331, SEED_fig_6666666_289149_peg_3410